One subsystem of iIT341 (areias03/tmCOM), a genome-scale metabolic model of Helicobacter pylori 26695: 3 reactions and 3 genes.

1. _2-Octaprenyl-6-methoxy-benzoquinol methylase, EC 2.1.1.201
   S-Adenosyl-L-methionine + 2-Octaprenyl-6-methoxy-1,4-benzoquinol -> H+ + 2-Octaprenyl-3-methyl-6-methoxy- 1,4-benzoquinol + S-Adenosyl-L-homocysteine  (cytosol)
   Genes: HP1483

2. Hydroxybenzoate octaprenyltransferase, EC 2.5.1.39
   all-trans-Octaprenyl diphosphate + 4-Hydroxybenzoate -> Diphosphate + 3-Octaprenyl-4-hydroxybenzoate  (cytosol)
   Genes: HP1360

3. Octaprenyl-hydroxybenzoate decarboxylase, EC 4.1.1.98
   H+ + 3-Octaprenyl-4-hydroxybenzoate -> 2-Octaprenylphenol + CO2  (cytosol)
   Genes: HP0396

Genes: HP1483, HP0396, HP1360

Subsystem: Ubiquinone Biosynthesis